One subsystem of AGORA 1.03 Veillonella dispar ATCC 17748, a genome-scale metabolic model of Veillonella dispar ATCC 17748: 3 reactions and 4 genes.

1. D-Fructose 1-Phosphate D-Glyceraldehyde-3-Phosphate-Lyase, EC 4.1.2.13
   D-Fructose 1-phosphate ⇌ Dihydroxyacetone phosphate + D-Glyceraldehyde  (cytosol)
   Genes: g.2193.peg.359

2. Fucokinase, EC 2.7.1.52
   ATP + L-fucose → ADP + L-Fucose 1-phosphate + proton  (cytosol)
   Genes: g.2193.peg.1045

3. xylose isomerase, EC 5.3.1.5
   D-glucose ⇌ D-Fructose  (cytosol)
   Genes: g.2193.peg.1128 or g.2193.peg.1652

Genes: g.2193.peg.359, g.2193.peg.1045, g.2193.peg.1128, g.2193.peg.1652

Subsystem: Fructose and mannose metabolism